One subsystem of Carnobacterium_maltaromaticum_S42_bc37__testmultiplegenomes.RAST.fbamodel (TheMEMOLab/SalmonMicrobialGenomeAtlas_SMGA), a genome-scale metabolic model of Carnobacterium maltaromaticum: 121 reactions and 241 genes (part 1 of 2).
The model file names no subsystems; reactions are grouped by the subsystem or pathway that their identifiers have in BiGG, VMH, KEGG or MetaCyc, so a group may be only a fragment of its pathway.

- 2 H+ [cytosol_0] + H2 [cytosol_0] + Ubiquinone-8 [cytosol_0] → 2 H+ [extracellular_0] + Ubiquinol-8 [cytosol_0]. hydrogenase (ubiquinone-8: 2 protons) (periplasm) (EC 1.18.99.1), encoded by Carnobacterium_maltaromaticum_S42_bc37__testmultiplegenomes.RAST.CDS.1069.
- NH3 [extracellular_0] ⇌ NH3 [cytosol_0]. Ammonia transport via diffusion, encoded by Carnobacterium_maltaromaticum_S42_bc37__testmultiplegenomes.RAST.CDS.2654 or Carnobacterium_maltaromaticum_S42_bc37__testmultiplegenomes.RAST.CDS.2653.
- H2O [cytosol_0] + ATP [cytosol_0] + Phosphate [extracellular_0] → ADP [cytosol_0] + 2 Phosphate [cytosol_0] + H+ [cytosol_0]. phosphate transporting ATPase (EC 3.6.3.27, 3.A.1.7.-, 7.3.2.1), encoded by (Carnobacterium_maltaromaticum_S42_bc37__testmultiplegenomes.RAST.CDS.3071 or Carnobacterium_maltaromaticum_S42_bc37__testmultiplegenomes.RAST.CDS.3072) or Carnobacterium_maltaromaticum_S42_bc37__testmultiplegenomes.RAST.CDS.3070 or (Carnobacterium_maltaromaticum_S42_bc37__testmultiplegenomes.RAST.CDS.3063 or Carnobacterium_maltaromaticum_S42_bc37__testmultiplegenomes.RAST.CDS.3064) or (Carnobacterium_maltaromaticum_S42_bc37__testmultiplegenomes.RAST.CDS.2311 or Carnobacterium_maltaromaticum_S42_bc37__testmultiplegenomes.RAST.CDS.772 or Carnobacterium_maltaromaticum_S42_bc37__testmultiplegenomes.RAST.CDS.3446 or Carnobacterium_maltaromaticum_S42_bc37__testmultiplegenomes.RAST.CDS.178 or Carnobacterium_maltaromaticum_S42_bc37__testmultiplegenomes.RAST.CDS.175 or Carnobacterium_maltaromaticum_S42_bc37__testmultiplegenomes.RAST.CDS.1150 or Carnobacterium_maltaromaticum_S42_bc37__testmultiplegenomes.RAST.CDS.3435 or Carnobacterium_maltaromaticum_S42_bc37__testmultiplegenomes.RAST.CDS.3642 or Carnobacterium_maltaromaticum_S42_bc37__testmultiplegenomes.RAST.CDS.989 or Carnobacterium_maltaromaticum_S42_bc37__testmultiplegenomes.RAST.CDS.2310 or Carnobacterium_maltaromaticum_S42_bc37__testmultiplegenomes.RAST.CDS.4038 or Carnobacterium_maltaromaticum_S42_bc37__testmultiplegenomes.RAST.CDS.3383 or Carnobacterium_maltaromaticum_S42_bc37__testmultiplegenomes.RAST.CDS.176) or (Carnobacterium_maltaromaticum_S42_bc37__testmultiplegenomes.RAST.CDS.3067 or Carnobacterium_maltaromaticum_S42_bc37__testmultiplegenomes.RAST.CDS.3069 or Carnobacterium_maltaromaticum_S42_bc37__testmultiplegenomes.RAST.CDS.3068).
- D-Glucose [extracellular_0] + Phosphoenolpyruvate [cytosol_0] → Pyruvate [cytosol_0] + D-glucose-6-phosphate [cytosol_0]. D glucose transport via PEP Pyr PTS, encoded by Carnobacterium_maltaromaticum_S42_bc37__testmultiplegenomes.RAST.CDS.2704 or (Carnobacterium_maltaromaticum_S42_bc37__testmultiplegenomes.RAST.CDS.451 or Carnobacterium_maltaromaticum_S42_bc37__testmultiplegenomes.RAST.CDS.450) or (Carnobacterium_maltaromaticum_S42_bc37__testmultiplegenomes.RAST.CDS.288 or Carnobacterium_maltaromaticum_S42_bc37__testmultiplegenomes.RAST.CDS.287 or Carnobacterium_maltaromaticum_S42_bc37__testmultiplegenomes.RAST.CDS.86 or Carnobacterium_maltaromaticum_S42_bc37__testmultiplegenomes.RAST.CDS.884 or Carnobacterium_maltaromaticum_S42_bc37__testmultiplegenomes.RAST.CDS.3547) or Carnobacterium_maltaromaticum_S42_bc37__testmultiplegenomes.RAST.CDS.2705 or (Carnobacterium_maltaromaticum_S42_bc37__testmultiplegenomes.RAST.CDS.451 or Carnobacterium_maltaromaticum_S42_bc37__testmultiplegenomes.RAST.CDS.450).
- Phosphoenolpyruvate [cytosol_0] + Salicin [extracellular_0] ⇌ Pyruvate [cytosol_0] + Salicin-6P [cytosol_0]. salicin transport via PEP:Pyr PTS, encoded by Carnobacterium_maltaromaticum_S42_bc37__testmultiplegenomes.RAST.CDS.2704.
- Phosphoenolpyruvate [cytosol_0] + GLUM [extracellular_0] ⇌ Pyruvate [cytosol_0] + D-Glucosamine phosphate [cytosol_0]. D-glucosamine transport via PEP:Pyr PTS, encoded by Carnobacterium_maltaromaticum_S42_bc37__testmultiplegenomes.RAST.CDS.2704.
- Phosphoenolpyruvate [cytosol_0] + D-Fructose [extracellular_0] ⇌ Pyruvate [cytosol_0] + D-fructose-1-phosphate [cytosol_0]. D-fructose transport via PEP:Pyr PTS, encoded by Carnobacterium_maltaromaticum_S42_bc37__testmultiplegenomes.RAST.CDS.2307 or Carnobacterium_maltaromaticum_S42_bc37__testmultiplegenomes.RAST.CDS.2704 or Carnobacterium_maltaromaticum_S42_bc37__testmultiplegenomes.RAST.CDS.2307 or Carnobacterium_maltaromaticum_S42_bc37__testmultiplegenomes.RAST.CDS.2307.
- Phosphoenolpyruvate [cytosol_0] + D-Mannitol [extracellular_0] ⇌ Pyruvate [cytosol_0] + D-mannitol-1-phosphate [cytosol_0]. mannitol transport via PEP:Pyr PTS, encoded by Carnobacterium_maltaromaticum_S42_bc37__testmultiplegenomes.RAST.CDS.2704 or (Carnobacterium_maltaromaticum_S42_bc37__testmultiplegenomes.RAST.CDS.2124 or Carnobacterium_maltaromaticum_S42_bc37__testmultiplegenomes.RAST.CDS.314 or Carnobacterium_maltaromaticum_S42_bc37__testmultiplegenomes.RAST.CDS.313) or (Carnobacterium_maltaromaticum_S42_bc37__testmultiplegenomes.RAST.CDS.313 or Carnobacterium_maltaromaticum_S42_bc37__testmultiplegenomes.RAST.CDS.314 or Carnobacterium_maltaromaticum_S42_bc37__testmultiplegenomes.RAST.CDS.2124) or Carnobacterium_maltaromaticum_S42_bc37__testmultiplegenomes.RAST.CDS.2122.
- Phosphoenolpyruvate [cytosol_0] + Maltose [extracellular_0] ⇌ Pyruvate [cytosol_0] + maltose-6-phosphate [cytosol_0]. maltose transport via PEP:Pyr PTS, encoded by Carnobacterium_maltaromaticum_S42_bc37__testmultiplegenomes.RAST.CDS.2704 or (Carnobacterium_maltaromaticum_S42_bc37__testmultiplegenomes.RAST.CDS.450 or Carnobacterium_maltaromaticum_S42_bc37__testmultiplegenomes.RAST.CDS.451) or Carnobacterium_maltaromaticum_S42_bc37__testmultiplegenomes.RAST.CDS.880 or Carnobacterium_maltaromaticum_S42_bc37__testmultiplegenomes.RAST.CDS.880 or (Carnobacterium_maltaromaticum_S42_bc37__testmultiplegenomes.RAST.CDS.450 or Carnobacterium_maltaromaticum_S42_bc37__testmultiplegenomes.RAST.CDS.451).
- Phosphoenolpyruvate [cytosol_0] + Sucrose [extracellular_0] ⇌ Pyruvate [cytosol_0] + 6-Phosphosucrose [cytosol_0]. sucrose transport via PEP:Pyr PTS, encoded by Carnobacterium_maltaromaticum_S42_bc37__testmultiplegenomes.RAST.CDS.614 or Carnobacterium_maltaromaticum_S42_bc37__testmultiplegenomes.RAST.CDS.614 or Carnobacterium_maltaromaticum_S42_bc37__testmultiplegenomes.RAST.CDS.2704.
- Phosphoenolpyruvate [cytosol_0] + Dulcose [extracellular_0] ⇌ Pyruvate [cytosol_0] + Galactitol 1-phosphate [cytosol_0]. Galactitol transport via PEP:Pyr PTS, encoded by (Carnobacterium_maltaromaticum_S42_bc37__testmultiplegenomes.RAST.CDS.2704 and Carnobacterium_maltaromaticum_S42_bc37__testmultiplegenomes.RAST.CDS.141) or Carnobacterium_maltaromaticum_S42_bc37__testmultiplegenomes.RAST.CDS.142 or Carnobacterium_maltaromaticum_S42_bc37__testmultiplegenomes.RAST.CDS.143.
- Phosphoenolpyruvate [cytosol_0] + N-Acetyl-D-glucosamine [extracellular_0] ⇌ Pyruvate [cytosol_0] + N-Acetyl-D-glucosamine 6-phosphate [cytosol_0]. N-Acetyl-D-glucosamine transport via PEP:Pyr PTS, encoded by Carnobacterium_maltaromaticum_S42_bc37__testmultiplegenomes.RAST.CDS.2704.
- Phosphoenolpyruvate [cytosol_0] + Ursin [extracellular_0] ⇌ Pyruvate [cytosol_0] + Arbutin-6P [cytosol_0]. arbutin transport via PEP:Pyr PTS, encoded by Carnobacterium_maltaromaticum_S42_bc37__testmultiplegenomes.RAST.CDS.2704.
- Phosphoenolpyruvate [cytosol_0] + D-Fructose [extracellular_0] ⇌ Pyruvate [cytosol_0] + D-fructose-6-phosphate [cytosol_0]. Fructose transport via PEP:Pyr PTS (f6p generating) (periplasm), encoded by Carnobacterium_maltaromaticum_S42_bc37__testmultiplegenomes.RAST.CDS.4319.
- Phosphoenolpyruvate [cytosol_0] + Sorbitol [extracellular_0] ⇌ Pyruvate [cytosol_0] + Sorbitol 6-phosphate [cytosol_0]. D-sorbitol transport via PEP:Pyr PTS (periplasm), encoded by Carnobacterium_maltaromaticum_S42_bc37__testmultiplegenomes.RAST.CDS.2704 or Carnobacterium_maltaromaticum_S42_bc37__testmultiplegenomes.RAST.CDS.922.
- Phosphoenolpyruvate [cytosol_0] + D-Mannose [extracellular_0] ⇌ Pyruvate [cytosol_0] + D-mannose-6-phosphate [cytosol_0]. D-mannose transport via PEP:Pyr PTS, encoded by (Carnobacterium_maltaromaticum_S42_bc37__testmultiplegenomes.RAST.CDS.4237 or Carnobacterium_maltaromaticum_S42_bc37__testmultiplegenomes.RAST.CDS.1187 or Carnobacterium_maltaromaticum_S42_bc37__testmultiplegenomes.RAST.CDS.134 or Carnobacterium_maltaromaticum_S42_bc37__testmultiplegenomes.RAST.CDS.135) or Carnobacterium_maltaromaticum_S42_bc37__testmultiplegenomes.RAST.CDS.2704 or Carnobacterium_maltaromaticum_S42_bc37__testmultiplegenomes.RAST.CDS.4241 or (Carnobacterium_maltaromaticum_S42_bc37__testmultiplegenomes.RAST.CDS.131 or Carnobacterium_maltaromaticum_S42_bc37__testmultiplegenomes.RAST.CDS.1181) or (Carnobacterium_maltaromaticum_S42_bc37__testmultiplegenomes.RAST.CDS.4239 or Carnobacterium_maltaromaticum_S42_bc37__testmultiplegenomes.RAST.CDS.1184 or Carnobacterium_maltaromaticum_S42_bc37__testmultiplegenomes.RAST.CDS.131) or (Carnobacterium_maltaromaticum_S42_bc37__testmultiplegenomes.RAST.CDS.4238 or Carnobacterium_maltaromaticum_S42_bc37__testmultiplegenomes.RAST.CDS.1186 or Carnobacterium_maltaromaticum_S42_bc37__testmultiplegenomes.RAST.CDS.133 or Carnobacterium_maltaromaticum_S42_bc37__testmultiplegenomes.RAST.CDS.1185 or Carnobacterium_maltaromaticum_S42_bc37__testmultiplegenomes.RAST.CDS.132) or Carnobacterium_maltaromaticum_S42_bc37__testmultiplegenomes.RAST.CDS.4319.
- Phosphoenolpyruvate [cytosol_0] + TRHL [extracellular_0] ⇌ Pyruvate [cytosol_0] + Trehalose 6-phosphate [cytosol_0]. trehalose transport via PEP:Pyr PTS, encoded by Carnobacterium_maltaromaticum_S42_bc37__testmultiplegenomes.RAST.CDS.4202 or Carnobacterium_maltaromaticum_S42_bc37__testmultiplegenomes.RAST.CDS.4202 or Carnobacterium_maltaromaticum_S42_bc37__testmultiplegenomes.RAST.CDS.2704.
- Phosphoenolpyruvate [cytosol_0] + CELB [extracellular_0] ⇌ Pyruvate [cytosol_0] + cellobiose 6-phoshate [cytosol_0]. cellobiose transport via PEP:Pyr PTS, encoded by (Carnobacterium_maltaromaticum_S42_bc37__testmultiplegenomes.RAST.CDS.2907 or Carnobacterium_maltaromaticum_S42_bc37__testmultiplegenomes.RAST.CDS.3257 or Carnobacterium_maltaromaticum_S42_bc37__testmultiplegenomes.RAST.CDS.2906 or Carnobacterium_maltaromaticum_S42_bc37__testmultiplegenomes.RAST.CDS.3779 or Carnobacterium_maltaromaticum_S42_bc37__testmultiplegenomes.RAST.CDS.2908 or Carnobacterium_maltaromaticum_S42_bc37__testmultiplegenomes.RAST.CDS.3555 or Carnobacterium_maltaromaticum_S42_bc37__testmultiplegenomes.RAST.CDS.3708 or Carnobacterium_maltaromaticum_S42_bc37__testmultiplegenomes.RAST.CDS.230) or Carnobacterium_maltaromaticum_S42_bc37__testmultiplegenomes.RAST.CDS.3556 or (Carnobacterium_maltaromaticum_S42_bc37__testmultiplegenomes.RAST.CDS.3419 or Carnobacterium_maltaromaticum_S42_bc37__testmultiplegenomes.RAST.CDS.3441 or Carnobacterium_maltaromaticum_S42_bc37__testmultiplegenomes.RAST.CDS.2909 or Carnobacterium_maltaromaticum_S42_bc37__testmultiplegenomes.RAST.CDS.162 or Carnobacterium_maltaromaticum_S42_bc37__testmultiplegenomes.RAST.CDS.789 or Carnobacterium_maltaromaticum_S42_bc37__testmultiplegenomes.RAST.CDS.3554 or Carnobacterium_maltaromaticum_S42_bc37__testmultiplegenomes.RAST.CDS.874 or Carnobacterium_maltaromaticum_S42_bc37__testmultiplegenomes.RAST.CDS.3404 or Carnobacterium_maltaromaticum_S42_bc37__testmultiplegenomes.RAST.CDS.1203 or Carnobacterium_maltaromaticum_S42_bc37__testmultiplegenomes.RAST.CDS.3878 or Carnobacterium_maltaromaticum_S42_bc37__testmultiplegenomes.RAST.CDS.3553 or Carnobacterium_maltaromaticum_S42_bc37__testmultiplegenomes.RAST.CDS.3405 or Carnobacterium_maltaromaticum_S42_bc37__testmultiplegenomes.RAST.CDS.3777 or Carnobacterium_maltaromaticum_S42_bc37__testmultiplegenomes.RAST.CDS.875 or Carnobacterium_maltaromaticum_S42_bc37__testmultiplegenomes.RAST.CDS.1552 or Carnobacterium_maltaromaticum_S42_bc37__testmultiplegenomes.RAST.CDS.3778 or Carnobacterium_maltaromaticum_S42_bc37__testmultiplegenomes.RAST.CDS.3877 or Carnobacterium_maltaromaticum_S42_bc37__testmultiplegenomes.RAST.CDS.3256 or Carnobacterium_maltaromaticum_S42_bc37__testmultiplegenomes.RAST.CDS.1202 or Carnobacterium_maltaromaticum_S42_bc37__testmultiplegenomes.RAST.CDS.3700 or Carnobacterium_maltaromaticum_S42_bc37__testmultiplegenomes.RAST.CDS.3707 or Carnobacterium_maltaromaticum_S42_bc37__testmultiplegenomes.RAST.CDS.227) or (Carnobacterium_maltaromaticum_S42_bc37__testmultiplegenomes.RAST.CDS.2905 or Carnobacterium_maltaromaticum_S42_bc37__testmultiplegenomes.RAST.CDS.3167 or Carnobacterium_maltaromaticum_S42_bc37__testmultiplegenomes.RAST.CDS.796).
- Phosphoenolpyruvate [cytosol_0] + N-Acetylmuramate [extracellular_0] ⇌ Pyruvate [cytosol_0] + MurNAc 6-phosphate [cytosol_0]. N-acetylmuramate transport via PEP:Pyr PTS (periplasm), encoded by (Carnobacterium_maltaromaticum_S42_bc37__testmultiplegenomes.RAST.CDS.849 or Carnobacterium_maltaromaticum_S42_bc37__testmultiplegenomes.RAST.CDS.848) or (Carnobacterium_maltaromaticum_S42_bc37__testmultiplegenomes.RAST.CDS.848 or Carnobacterium_maltaromaticum_S42_bc37__testmultiplegenomes.RAST.CDS.849).
- Sulfate [extracellular_0] + H+ [extracellular_0] ⇌ Sulfate [cytosol_0] + H+ [cytosol_0]. sulfate transport in via proton symport (EC 2.A.53.-.-), encoded by Carnobacterium_maltaromaticum_S42_bc37__testmultiplegenomes.RAST.CDS.1930.
- O2 [extracellular_0] → O2 [cytosol_0]. O2 transport via diffusion, encoded by unknown gene.
- CO2 [extracellular_0] ⇌ CO2 [cytosol_0]. CO2 transporter via diffusion, encoded by unknown gene.
- Methane [extracellular_0] ⇌ Methane [cytosol_0]. Methane Transport, encoded by unknown gene.
- 2 H+ [cytosol_0] + Na+ [extracellular_0] ⇌ 2 H+ [extracellular_0] + Na+ [cytosol_0]. Proton sodium antiport, encoded by (Carnobacterium_maltaromaticum_S42_bc37__testmultiplegenomes.RAST.CDS.2746 or Carnobacterium_maltaromaticum_S42_bc37__testmultiplegenomes.RAST.CDS.473 or Carnobacterium_maltaromaticum_S42_bc37__testmultiplegenomes.RAST.CDS.2454 or Carnobacterium_maltaromaticum_S42_bc37__testmultiplegenomes.RAST.CDS.3664 or Carnobacterium_maltaromaticum_S42_bc37__testmultiplegenomes.RAST.CDS.474) or (Carnobacterium_maltaromaticum_S42_bc37__testmultiplegenomes.RAST.CDS.473 or Carnobacterium_maltaromaticum_S42_bc37__testmultiplegenomes.RAST.CDS.2746 or Carnobacterium_maltaromaticum_S42_bc37__testmultiplegenomes.RAST.CDS.2454 or Carnobacterium_maltaromaticum_S42_bc37__testmultiplegenomes.RAST.CDS.3664 or Carnobacterium_maltaromaticum_S42_bc37__testmultiplegenomes.RAST.CDS.474) or (Carnobacterium_maltaromaticum_S42_bc37__testmultiplegenomes.RAST.CDS.768 or Carnobacterium_maltaromaticum_S42_bc37__testmultiplegenomes.RAST.CDS.766 or Carnobacterium_maltaromaticum_S42_bc37__testmultiplegenomes.RAST.CDS.769 or Carnobacterium_maltaromaticum_S42_bc37__testmultiplegenomes.RAST.CDS.767) or Carnobacterium_maltaromaticum_S42_bc37__testmultiplegenomes.RAST.CDS.4145 or Carnobacterium_maltaromaticum_S42_bc37__testmultiplegenomes.RAST.CDS.4146 or (Carnobacterium_maltaromaticum_S42_bc37__testmultiplegenomes.RAST.CDS.4144 or Carnobacterium_maltaromaticum_S42_bc37__testmultiplegenomes.RAST.CDS.4143) or (Carnobacterium_maltaromaticum_S42_bc37__testmultiplegenomes.RAST.CDS.779 or Carnobacterium_maltaromaticum_S42_bc37__testmultiplegenomes.RAST.CDS.780) or (Carnobacterium_maltaromaticum_S42_bc37__testmultiplegenomes.RAST.CDS.1401 or Carnobacterium_maltaromaticum_S42_bc37__testmultiplegenomes.RAST.CDS.255) or Carnobacterium_maltaromaticum_S42_bc37__testmultiplegenomes.RAST.CDS.3177 or Carnobacterium_maltaromaticum_S42_bc37__testmultiplegenomes.RAST.CDS.1711 or Carnobacterium_maltaromaticum_S42_bc37__testmultiplegenomes.RAST.CDS.1713 or Carnobacterium_maltaromaticum_S42_bc37__testmultiplegenomes.RAST.CDS.3685.
- H2 [cytosol_0] ⇌ H2 [extracellular_0]. hydrogen transport via diffusion (extracellular to periplasm), encoded by unknown gene.
- H2O [extracellular_0] ⇌ H2O [cytosol_0]. H2Ot5, encoded by Carnobacterium_maltaromaticum_S42_bc37__testmultiplegenomes.RAST.CDS.462.
- Ethanol [cytosol_0] → Ethanol [extracellular_0]. ethanol transport via diffusion (extracellular to periplasm), encoded by unknown gene.
- Urea [extracellular_0] ⇌ Urea [cytosol_0]. Urea transport via facilitate diffusion, encoded by Carnobacterium_maltaromaticum_S42_bc37__testmultiplegenomes.RAST.CDS.1126.
- H2O [cytosol_0] + ATP [cytosol_0] + L-methionine R-oxide [extracellular_0] → ADP [cytosol_0] + Phosphate [cytosol_0] + H+ [cytosol_0] + L-methionine R-oxide [cytosol_0]. L-methionine R-oxide transport via ABC system, encoded by (Carnobacterium_maltaromaticum_S42_bc37__testmultiplegenomes.RAST.CDS.1149 or Carnobacterium_maltaromaticum_S42_bc37__testmultiplegenomes.RAST.CDS.211 or Carnobacterium_maltaromaticum_S42_bc37__testmultiplegenomes.RAST.CDS.3274) and (Carnobacterium_maltaromaticum_S42_bc37__testmultiplegenomes.RAST.CDS.1148 or Carnobacterium_maltaromaticum_S42_bc37__testmultiplegenomes.RAST.CDS.3273 or Carnobacterium_maltaromaticum_S42_bc37__testmultiplegenomes.RAST.CDS.1147).
- H2O [cytosol_0] + ATP [cytosol_0] + Pb [cytosol_0] → ADP [cytosol_0] + Phosphate [cytosol_0] + H+ [cytosol_0] + Pb [extracellular_0]. Lead (Pb+2) ABC transporter, encoded by Carnobacterium_maltaromaticum_S42_bc37__testmultiplegenomes.RAST.CDS.844 or Carnobacterium_maltaromaticum_S42_bc37__testmultiplegenomes.RAST.CDS.1686 or Carnobacterium_maltaromaticum_S42_bc37__testmultiplegenomes.RAST.CDS.826 or Carnobacterium_maltaromaticum_S42_bc37__testmultiplegenomes.RAST.CDS.845 or Carnobacterium_maltaromaticum_S42_bc37__testmultiplegenomes.RAST.CDS.4100 or Carnobacterium_maltaromaticum_S42_bc37__testmultiplegenomes.RAST.CDS.825 or Carnobacterium_maltaromaticum_S42_bc37__testmultiplegenomes.RAST.CDS.2802 or Carnobacterium_maltaromaticum_S42_bc37__testmultiplegenomes.RAST.CDS.1687 or Carnobacterium_maltaromaticum_S42_bc37__testmultiplegenomes.RAST.CDS.3656 or Carnobacterium_maltaromaticum_S42_bc37__testmultiplegenomes.RAST.CDS.3655.
- H2O [cytosol_0] + ATP [cytosol_0] + Cd2+ [cytosol_0] → ADP [cytosol_0] + Phosphate [cytosol_0] + H+ [cytosol_0] + Cd2+ [extracellular_0]. Cadmium translocating P type ATPase (EC 3.6.3.3, 3.6.3.46, 3.A.3.-.-), encoded by Carnobacterium_maltaromaticum_S42_bc37__testmultiplegenomes.RAST.CDS.825 or Carnobacterium_maltaromaticum_S42_bc37__testmultiplegenomes.RAST.CDS.845 or Carnobacterium_maltaromaticum_S42_bc37__testmultiplegenomes.RAST.CDS.1686 or Carnobacterium_maltaromaticum_S42_bc37__testmultiplegenomes.RAST.CDS.844 or Carnobacterium_maltaromaticum_S42_bc37__testmultiplegenomes.RAST.CDS.826 or Carnobacterium_maltaromaticum_S42_bc37__testmultiplegenomes.RAST.CDS.4100 or Carnobacterium_maltaromaticum_S42_bc37__testmultiplegenomes.RAST.CDS.3656 or Carnobacterium_maltaromaticum_S42_bc37__testmultiplegenomes.RAST.CDS.3655 or Carnobacterium_maltaromaticum_S42_bc37__testmultiplegenomes.RAST.CDS.1687 or Carnobacterium_maltaromaticum_S42_bc37__testmultiplegenomes.RAST.CDS.2802.
- H2O [cytosol_0] + ATP [cytosol_0] + Glycerol-3-phosphate [extracellular_0] → ADP [cytosol_0] + Phosphate [cytosol_0] + H+ [cytosol_0] + Glycerol-3-phosphate [cytosol_0]. ATP phosphohydrolase glycerol 3 phosphate importing (EC 3.6.3.20, 7.6.2.j), encoded by (Carnobacterium_maltaromaticum_S42_bc37__testmultiplegenomes.RAST.CDS.3568 or Carnobacterium_maltaromaticum_S42_bc37__testmultiplegenomes.RAST.CDS.3567) or Carnobacterium_maltaromaticum_S42_bc37__testmultiplegenomes.RAST.CDS.3564 or Carnobacterium_maltaromaticum_S42_bc37__testmultiplegenomes.RAST.CDS.3565 or Carnobacterium_maltaromaticum_S42_bc37__testmultiplegenomes.RAST.CDS.3566.
- H2O [cytosol_0] + ATP [cytosol_0] + L-Leucine [extracellular_0] → ADP [cytosol_0] + Phosphate [cytosol_0] + H+ [cytosol_0] + L-Leucine [cytosol_0]. nonpolar amino acid transporting ATPase (EC 3.6.3.22), encoded by Carnobacterium_maltaromaticum_S42_bc37__testmultiplegenomes.RAST.CDS.1002 or Carnobacterium_maltaromaticum_S42_bc37__testmultiplegenomes.RAST.CDS.1003 or (Carnobacterium_maltaromaticum_S42_bc37__testmultiplegenomes.RAST.CDS.1000 or Carnobacterium_maltaromaticum_S42_bc37__testmultiplegenomes.RAST.CDS.999) or Carnobacterium_maltaromaticum_S42_bc37__testmultiplegenomes.RAST.CDS.1001 or Carnobacterium_maltaromaticum_S42_bc37__testmultiplegenomes.RAST.CDS.1004.
- H+ [extracellular_0] + L-Leucine [extracellular_0] ⇌ L-Leucine [cytosol_0] + H+ [cytosol_0]. Branched chain amino acid:H+ symporter (Leucine), encoded by unknown gene.
- H+ [extracellular_0] + GLCN [extracellular_0] ⇌ H+ [cytosol_0] + GLCN [cytosol_0]. D gluconate transport via proton symport reversible, encoded by Carnobacterium_maltaromaticum_S42_bc37__testmultiplegenomes.RAST.CDS.707 or Carnobacterium_maltaromaticum_S42_bc37__testmultiplegenomes.RAST.CDS.706 or Carnobacterium_maltaromaticum_S42_bc37__testmultiplegenomes.RAST.CDS.708.
- L-Arginine [extracellular_0] + Ornithine [cytosol_0] ⇌ L-Arginine [cytosol_0] + Ornithine [extracellular_0]. arginine/ornithine antiporter (periplasm), encoded by Carnobacterium_maltaromaticum_S42_bc37__testmultiplegenomes.RAST.CDS.337 or Carnobacterium_maltaromaticum_S42_bc37__testmultiplegenomes.RAST.CDS.338 or Carnobacterium_maltaromaticum_S42_bc37__testmultiplegenomes.RAST.CDS.1139.
- H+ [extracellular_0] + L-Arginine [extracellular_0] ⇌ L-Arginine [cytosol_0] + H+ [cytosol_0]. ARGt2, encoded by unknown gene.
- H+ [extracellular_0] + K+ [extracellular_0] ⇌ H+ [cytosol_0] + K+ [cytosol_0]. potassium irreversible transport via proton symporter (EC 2.A.37.-.-), encoded by Carnobacterium_maltaromaticum_S42_bc37__testmultiplegenomes.RAST.CDS.3426.
- H2O [cytosol_0] + ATP [cytosol_0] + L-Methionine [extracellular_0] → ADP [cytosol_0] + Phosphate [cytosol_0] + L-Methionine [cytosol_0] + H+ [cytosol_0]. nonpolar amino acid transporting ATPase (EC 3.6.3.22), encoded by ((Carnobacterium_maltaromaticum_S42_bc37__testmultiplegenomes.RAST.CDS.1148 or Carnobacterium_maltaromaticum_S42_bc37__testmultiplegenomes.RAST.CDS.3273 or Carnobacterium_maltaromaticum_S42_bc37__testmultiplegenomes.RAST.CDS.1147) and (Carnobacterium_maltaromaticum_S42_bc37__testmultiplegenomes.RAST.CDS.1149 or Carnobacterium_maltaromaticum_S42_bc37__testmultiplegenomes.RAST.CDS.211 or Carnobacterium_maltaromaticum_S42_bc37__testmultiplegenomes.RAST.CDS.3274)) or (Carnobacterium_maltaromaticum_S42_bc37__testmultiplegenomes.RAST.CDS.1146 or Carnobacterium_maltaromaticum_S42_bc37__testmultiplegenomes.RAST.CDS.3272).
- H+ [extracellular_0] + L-Methionine [extracellular_0] ⇌ H+ [cytosol_0] + L-Methionine [cytosol_0]. L-methionine reversible transport via proton symport, encoded by unknown gene.
- H+ [extracellular_0] + Citrate [extracellular_0] ⇌ H+ [cytosol_0] + Citrate [cytosol_0]. Transport of citrate extracellular (EC 2.A.1.6.-), encoded by Carnobacterium_maltaromaticum_S42_bc37__testmultiplegenomes.RAST.CDS.34 or Carnobacterium_maltaromaticum_S42_bc37__testmultiplegenomes.RAST.CDS.33.
- H2O [cytosol_0] + ATP [cytosol_0] + Choline sulfate [extracellular_0] → ADP [cytosol_0] + Phosphate [cytosol_0] + H+ [cytosol_0] + Choline sulfate [cytosol_0]. Choline ABC transport, encoded by Carnobacterium_maltaromaticum_S42_bc37__testmultiplegenomes.RAST.CDS.1710.
- H2O [cytosol_0] + ATP [cytosol_0] + Zn2+ [extracellular_0] → ADP [cytosol_0] + Phosphate [cytosol_0] + Zn2+ [cytosol_0] + H+ [cytosol_0]. zinc transport via ABC system (EC 3.A.1.15.-, 7.2.2.s), encoded by (Carnobacterium_maltaromaticum_S42_bc37__testmultiplegenomes.RAST.CDS.723 or Carnobacterium_maltaromaticum_S42_bc37__testmultiplegenomes.RAST.CDS.722) or (Carnobacterium_maltaromaticum_S42_bc37__testmultiplegenomes.RAST.CDS.500 or Carnobacterium_maltaromaticum_S42_bc37__testmultiplegenomes.RAST.CDS.499) or Carnobacterium_maltaromaticum_S42_bc37__testmultiplegenomes.RAST.CDS.498 or Carnobacterium_maltaromaticum_S42_bc37__testmultiplegenomes.RAST.CDS.497.
- H2O [cytosol_0] + ATP [cytosol_0] + Choline [extracellular_0] → ADP [cytosol_0] + Phosphate [cytosol_0] + H+ [cytosol_0] + Choline [cytosol_0]. choline transport via ABC system, encoded by Carnobacterium_maltaromaticum_S42_bc37__testmultiplegenomes.RAST.CDS.3177 or Carnobacterium_maltaromaticum_S42_bc37__testmultiplegenomes.RAST.CDS.1710 or Carnobacterium_maltaromaticum_S42_bc37__testmultiplegenomes.RAST.CDS.1711 or Carnobacterium_maltaromaticum_S42_bc37__testmultiplegenomes.RAST.CDS.1713.
- H2O [cytosol_0] + ATP [cytosol_0] + Ferrichrome [extracellular_0] → ADP [cytosol_0] + Phosphate [cytosol_0] + H+ [cytosol_0] + Ferrichrome [cytosol_0]. ferrichrome transport via ABC system, encoded by (Carnobacterium_maltaromaticum_S42_bc37__testmultiplegenomes.RAST.CDS.3525 or Carnobacterium_maltaromaticum_S42_bc37__testmultiplegenomes.RAST.CDS.1986) or (Carnobacterium_maltaromaticum_S42_bc37__testmultiplegenomes.RAST.CDS.1486 and Carnobacterium_maltaromaticum_S42_bc37__testmultiplegenomes.RAST.CDS.1483).
- H2O [cytosol_0] + ATP [cytosol_0] + D-Methionine [extracellular_0] → ADP [cytosol_0] + Phosphate [cytosol_0] + H+ [cytosol_0] + D-Methionine [cytosol_0]. D methionine transport via ABC system (EC 7.4.2.j), encoded by (Carnobacterium_maltaromaticum_S42_bc37__testmultiplegenomes.RAST.CDS.1149 or Carnobacterium_maltaromaticum_S42_bc37__testmultiplegenomes.RAST.CDS.211 or Carnobacterium_maltaromaticum_S42_bc37__testmultiplegenomes.RAST.CDS.3274) and (Carnobacterium_maltaromaticum_S42_bc37__testmultiplegenomes.RAST.CDS.1147 or Carnobacterium_maltaromaticum_S42_bc37__testmultiplegenomes.RAST.CDS.1148 or Carnobacterium_maltaromaticum_S42_bc37__testmultiplegenomes.RAST.CDS.3273).
- H2O [cytosol_0] + ATP [cytosol_0] + Butyro-betaine [extracellular_0] → ADP [cytosol_0] + Phosphate [cytosol_0] + H+ [cytosol_0] + Butyro-betaine [cytosol_0]. Butyro-betaine ABC transport, encoded by (Carnobacterium_maltaromaticum_S42_bc37__testmultiplegenomes.RAST.CDS.1675 or Carnobacterium_maltaromaticum_S42_bc37__testmultiplegenomes.RAST.CDS.1674 or Carnobacterium_maltaromaticum_S42_bc37__testmultiplegenomes.RAST.CDS.1210) and (Carnobacterium_maltaromaticum_S42_bc37__testmultiplegenomes.RAST.CDS.1676 or Carnobacterium_maltaromaticum_S42_bc37__testmultiplegenomes.RAST.CDS.1210 or Carnobacterium_maltaromaticum_S42_bc37__testmultiplegenomes.RAST.CDS.1677) and (Carnobacterium_maltaromaticum_S42_bc37__testmultiplegenomes.RAST.CDS.1212 or Carnobacterium_maltaromaticum_S42_bc37__testmultiplegenomes.RAST.CDS.1678 or Carnobacterium_maltaromaticum_S42_bc37__testmultiplegenomes.RAST.CDS.1211).

Subsystem: Transport